A KEGG organism pathway
Organism: Sphingopyxis sp. PAMC25046 (Prokaryotes > Bacteria > Alphaproteobacteria > Sphingopyxis)
Derived from the reference map by orthology, which does not show that the pathway is active here.
Only part of this genome's gene assignments is listed here.

Reaction sequence 1:
Step 1: Cob(II)yrinate a,c diamide => Adenosyl cobyrinate a,c diamide. 2 ATP + 2 Cob(II)yrinate a,c diamide + [Reduced NADPH---hemoprotein reductase] <=> 2 Triphosphate + 2 Adenosyl cobyrinate a,c diamide + [Oxidized NADPH---hemoprotein reductase] (R12184, EC 2.5.1.17). Catalysed by cob(I)alamin adenosyltransferase: E5675_00890; cob(I)alamin adenosyltransferase: cobO (E5675_06845).
Step 2: Adenosyl cobyrinate a,c diamide => Adenosyl cobyrinate hexaamide. Adenosyl cobyrinate a,c diamide + 4 L-Glutamine + 4 ATP + 4 H2O <=> Adenosyl cobyrinate hexaamide + 4 L-Glutamate + 4 Orthophosphate + 4 ADP (R05225, EC 6.3.5.10). Catalysed by adenosylcobyric acid synthase: E5675_02125.
Step 3: Adenosyl cobyrinate hexaamide => Adenosyl cobinamide. ATP + Adenosyl cobyrinate hexaamide + (R)-1-Aminopropan-2-ol <=> ADP + Orthophosphate + Adenosyl cobinamide (R07302, EC 6.3.1.10). Catalysed by adenosylcobinamide-phosphate synthase: cobD (E5675_02130).
Step 4: Adenosyl cobinamide => Adenosyl cobinamide phosphate. Adenosyl cobinamide + ATP <=> Adenosyl cobinamide phosphate + ADP (R05221, EC 2.7.1.156). Catalysed by adenosylcobinamide kinase / adenosylcobinamide-phosphate guanylyltransferase: cobU (E5675_02120). Alternatively: Adenosyl cobinamide + GTP <=> Adenosyl cobinamide phosphate + GDP (R06558, EC 2.7.1.156). Catalysed by adenosylcobinamide kinase / adenosylcobinamide-phosphate guanylyltransferase: cobU.
* Alternative to steps 3-4: Adenosyl cobyrinate hexaamide => Adenosyl cobinamide phosphate. Adenosyl cobyrinate hexaamide + D-1-Aminopropan-2-ol O-phosphate + ATP <=> Adenosyl cobinamide phosphate + ADP + Orthophosphate (R06529, EC 6.3.1.10). Catalysed by adenosylcobinamide-phosphate synthase: cobD.
Step 5: Adenosyl cobinamide phosphate => Adenosine-GDP-cobinamide. Adenosyl cobinamide phosphate + GTP <=> Adenosine-GDP-cobinamide + Diphosphate (R05222, EC 2.7.7.62). Catalysed by adenosylcobinamide kinase / adenosylcobinamide-phosphate guanylyltransferase: cobU.
Step 6: New starting compound: Dimethylbenzimidazole => N1-(5-Phospho-alpha-D-ribosyl)-5,6-dimethylbenzimidazole. Nicotinate D-ribonucleotide + Dimethylbenzimidazole <=> Nicotinate + N1-(5-Phospho-alpha-D-ribosyl)-5,6-dimethylbenzimidazole + H+ (R04148, EC 2.4.2.21). Catalysed by nicotinate-nucleotide--dimethylbenzimidazole phosphoribosyltransferase: cobT (E5675_02150).
Step 7: N1-(5-Phospho-alpha-D-ribosyl)-5,6-dimethylbenzimidazole => alpha-Ribazole. N1-(5-Phospho-alpha-D-ribosyl)-5,6-dimethylbenzimidazole + H2O <=> alpha-Ribazole + Orthophosphate (R04594, EC 3.1.3.73). Catalysed by alpha-ribazole phosphatase: E5675_02145.
Step 8: Adenosine-GDP-cobinamide + alpha-Ribazole => Cobamide coenzyme. Cobamide coenzyme + GMP <=> Adenosine-GDP-cobinamide + alpha-Ribazole (R05223, EC 2.7.8.26). Catalysed by adenosylcobinamide-GDP ribazoletransferase: E5675_02140.

Reaction sequence 2 (genes listed for only part of it):
Step 1: L-Glutamate => L-Glutamyl-tRNA(Glu). tRNA(Glu) + L-Glutamate + ATP <=> L-Glutamyl-tRNA(Glu) + Diphosphate + AMP (R05578, EC 6.1.1.17). Catalysed by glutamyl-tRNA synthetase: E5675_12555, E5675_19680.
Step 2: L-Glutamyl-tRNA(Glu) => (S)-4-Amino-5-oxopentanoate. Reaction R04109.
Step 3: (S)-4-Amino-5-oxopentanoate => 5-Aminolevulinate. Reaction R02272.
Step 4: 5-Aminolevulinate => Porphobilinogen. 2 5-Aminolevulinate <=> Porphobilinogen + 2 H2O (R00036, EC 4.2.1.24). Catalysed by porphobilinogen synthase: hemB (E5675_19320).
Step 5: Porphobilinogen => Hydroxymethylbilane. 4 Porphobilinogen + H2O <=> Hydroxymethylbilane + 4 Ammonia (R00084, EC 2.5.1.61). Catalysed by hydroxymethylbilane synthase: hemC (E5675_21105).
Step 6: Hydroxymethylbilane => Uroporphyrinogen III. Hydroxymethylbilane <=> Uroporphyrinogen III + H2O (R03165, EC 4.2.1.75). Catalysed by uroporphyrinogen-III synthase: E5675_21110.
Step 7: Uroporphyrinogen III => Coproporphyrinogen III. Uroporphyrinogen III <=> Coproporphyrinogen III + 4 CO2 (R03197, EC 4.1.1.37). Catalysed by uroporphyrinogen decarboxylase: E5675_20915.
Step 8: Coproporphyrinogen III => Protoporphyrinogen IX. Coproporphyrinogen III + Oxygen <=> Protoporphyrinogen IX + 2 CO2 + 2 H2O (R03220, EC 1.3.3.3). Catalysed by coproporphyrinogen III oxidase: hemF (E5675_12205). Alternatively: Coproporphyrinogen III + 2 S-Adenosyl-L-methionine <=> Protoporphyrinogen IX + 2 CO2 + 2 L-Methionine + 2 5'-Deoxyadenosine (R06895, EC 1.3.98.3). Catalysed by oxygen-independent coproporphyrinogen III oxidase: hemN (E5675_15205).
Step 9: Protoporphyrinogen IX => Protoporphyrin. Reaction R03222 or R09489 or R12605.
Step 10: Protoporphyrin => Heme. Protoporphyrin + Fe2+ <=> Heme + 2 H+ (R00310, EC 4.98.1.1). Catalysed by protoporphyrin/coproporphyrin ferrochelatase: E5675_00125, E5675_02695.

Reaction sequence 3 (genes listed for only part of it):
Step 1: L-Glutamyl-tRNA(Glu) => (S)-4-Amino-5-oxopentanoate. Reaction R04109.
Step 2: (S)-4-Amino-5-oxopentanoate => 5-Aminolevulinate. Reaction R02272.
Step 3: 5-Aminolevulinate => Porphobilinogen. Reaction R00036 (hemB), as in step 4 of reaction sequence 2.
Step 4: Porphobilinogen => Hydroxymethylbilane. Reaction R00084 (hemC), as in step 5 of reaction sequence 2.
Step 5: Hydroxymethylbilane => Uroporphyrinogen III. Reaction R03165 (E5675_21110), as in step 6 of reaction sequence 2.
Step 6: Uroporphyrinogen III => Precorrin 2. 2 S-Adenosyl-L-methionine + Uroporphyrinogen III <=> 2 S-Adenosyl-L-homocysteine + Precorrin 2 (R03194, EC 2.1.1.107). Catalysed by uroporphyrin-III C-methyltransferase / precorrin-2 dehydrogenase / sirohydrochlorin ferrochelatase: E5675_03795; uroporphyrin-III C-methyltransferase: cobA (E5675_09220), E5675_13435, cobA (E5675_21340).
Step 7: Precorrin 2 => Sirohydrochlorin. Precorrin 2 + NAD+ <=> Sirohydrochlorin + NADH + H+ (R03947, EC 1.3.1.76). Catalysed by uroporphyrin-III C-methyltransferase / precorrin-2 dehydrogenase / sirohydrochlorin ferrochelatase: E5675_03795.
Step 8: Sirohydrochlorin => Siroheme. Siroheme + 2 H+ <=> Fe2+ + Sirohydrochlorin (R02864, EC 4.99.1.4). Catalysed by uroporphyrin-III C-methyltransferase / precorrin-2 dehydrogenase / sirohydrochlorin ferrochelatase: E5675_03795.

Further reactions:
* Hydrogenobyrinate a,c diamide => Cob(II)yrinate a,c diamide. Hydrogenobyrinate a,c diamide + Cobalt ion + ATP + H2O <=> Cob(II)yrinate a,c diamide + Orthophosphate + ADP + H+ (R05227, EC 6.6.1.2). Catalysed by cobaltochelatase CobS: cobS (E5675_14085); cobaltochelatase CobT: cobT (E5675_14100).
* Coproporphyrin III => Fe-coproporphyrin III. Fe-coproporphyrin III + 2 H+ <=> Coproporphyrin III + Fe2+ (R11329, EC 4.99.1.9). Catalysed by protoporphyrin/coproporphyrin ferrochelatase: E5675_00125, E5675_02695.
* Glycine => 5-Aminolevulinate. Succinyl-CoA + Glycine <=> 5-Aminolevulinate + CoA + CO2 (R00830, EC 2.3.1.37). Catalysed by 5-aminolevulinate synthase: hemA (E5675_11090).
* Cob(I)yrinate a,c diamide => Adenosyl cobyrinate a,c diamide. Cob(I)yrinate a,c diamide + ATP <=> Adenosyl cobyrinate a,c diamide + Triphosphate (R05220, EC 2.5.1.17). Catalysed by cob(I)alamin adenosyltransferase: E5675_00890; cob(I)alamin adenosyltransferase: cobO.
* Uroporphyrinogen I => Coproporphyrinogen I. Uroporphyrinogen I <=> Coproporphyrinogen I + 4 CO2 (R04972, EC 4.1.1.37). Catalysed by uroporphyrinogen decarboxylase: E5675_20915.
* Fe2+ => Fe3+. Oxygen + 4 Fe2+ + 4 H+ <=> 4 Fe3+ + 2 H2O (R00078, EC 1.16.3.1). Catalysed by bacterioferritin: bfr (E5675_18190).
* Heme => Heme O. Heme + H2O + trans,trans-Farnesyl diphosphate <=> Heme O + Diphosphate (R07411, EC 2.5.1.141). Catalysed by heme o synthase: E5675_08040.
* Heme O => Heme A. Heme O + H2O + 2 Acceptor <=> Heme A + 2 Reduced acceptor (R07412, EC 1.17.99.9). Catalysed by heme a synthase: E5675_17455.
* Cob(I)alamin => Cobamide coenzyme. ATP + Cob(I)alamin <=> Triphosphate + Cobamide coenzyme (R01492, EC 2.5.1.17). Catalysed by cob(I)alamin adenosyltransferase: E5675_00890; cob(I)alamin adenosyltransferase: cobO.
* Cobinamide => Adenosyl cobinamide. ATP + Cobinamide <=> Triphosphate + Adenosyl cobinamide (R07268, EC 2.5.1.17). Catalysed by cob(I)alamin adenosyltransferase: E5675_00890; cob(I)alamin adenosyltransferase: cobO.

This pathway is Porphyrin metabolism - Sphingopyxis sp. PAMC25046.
KEGG pathway sphx00860
Class: Metabolism > Metabolism of cofactors and vitamins

Modules complete in this genome:
* Cobalamin biosynthesis, cobyrinate a,c-diamide => cobalamin (M00122)
